Bile acid metabolism in Streptococcus agalactiae MRI Z1 023
Subsystem of AGORA2 Streptococcus agalactiae MRI Z1 023, a genome-scale metabolic model of Streptococcus agalactiae MRI Z1 023, version 2.01. It holds 3 reactions and 5 genes.

- Glycodeoxycholic Acid + H2O => deoxycholic acid + Glycine + H+ in the extracellular space. Glycodeoxycholate hydrolysis by bile salt hydrolase (EC 3.5.1.24), encoded by QOR44_RS00735 or QOR44_RS03605 or SAG0141_RS116715 or QOR44_RS09060.
- 3alpha,7alpha,12alpha,24-Tetrahydroxy-5beta-cholestanoyl-CoA + NAD+ <=> 3alpha,7alpha,12alpha-trihydroxy-24-oxo-5beta-cholestan-26-oyl-CoA(4-) + H+ + NADH in the cytosol. rxn03289, encoded by SAG0141_RS115680.
- H2O + Taurodeoxycholic acid => deoxycholic acid + Taurine in the extracellular space. Taurodeoxycholate hydrolysis by bile salt hydrolase (EC 3.5.1.24), encoded by SAG0141_RS116715 or QOR44_RS09060 or QOR44_RS00735 or QOR44_RS03605.